Metabolic pathways - Klebsiella pneumoniae subsp. pneumoniae KPNIH24 (part 9 of 11)
KEGG pathway kph01100
Organism: Klebsiella pneumoniae subsp. pneumoniae KPNIH24 (Prokaryotes > Bacteria > Enterobacteria > Klebsiella)
Projected from a reference pathway through KEGG orthologs, so not all of it need apply to this organism.

Further reactions
  UMP <=> Uridine. GTP + Uridine <=> GDP + UMP (R00968, EC 2.7.1.48). Catalysed by uridine kinase: KPNIH24_10725.
  UMP <=> Uridine. ITP + Uridine <=> IDP + UMP (R00970). Catalysed by uridine kinase: KPNIH24_10725.
  UMP <=> Uridine. dGTP + Uridine <=> dGDP + UMP (R01880). Catalysed by uridine kinase: KPNIH24_10725.
  UMP <=> Uridine. dTTP + Uridine <=> dTDP + UMP (R02097). Catalysed by uridine kinase: KPNIH24_10725.
  UMP <=> Uridine. dCTP + Uridine <=> dCDP + UMP (R02327). Catalysed by uridine kinase: KPNIH24_10725.
  UMP <=> Uridine. dUTP + Uridine <=> dUDP + UMP (R02332). Catalysed by uridine kinase: KPNIH24_10725.
  UMP <=> Uracil. UMP + H2O <=> Uracil + D-Ribose 5-phosphate (R12955, EC 3.2.2.10). Catalysed by pyrimidine/purine-5'-nucleotide nucleosidase: KPNIH24_07725.
  Riboflavin <=> FMN. FMN + H2O <=> Riboflavin + Orthophosphate (R00548, EC 3.1.3.102, 3.1.3.2). Catalysed by 4-phytase / acid phosphatase: KPNIH24_21485; acid phosphatase (class B): KPNIH24_01500; acid phosphatase (class A): KPNIH24_18100; FMN hydrolase / 5-amino-6-(5-phospho-D-ribitylamino)uracil phosphatase: KPNIH24_20220; FMN hydrolase / 5-amino-6-(5-phospho-D-ribitylamino)uracil phosphatase: KPNIH24_00845.
  Thiamin diphosphate <=> Thiamin monophosphate. Thiamin diphosphate + H2O <=> Thiamin monophosphate + Orthophosphate (R00615, EC 3.6.1.-). Catalysed by ribosome biogenesis GTPase / thiamine phosphate phosphatase: KPNIH24_02110.
  Thiamin diphosphate <=> Thiamin triphosphate. Thiamin diphosphate + ADP <=> Thiamin triphosphate + AMP (R11319, EC 2.7.4.3). Catalysed by adenylate kinase: adk.
  Inositol 1-phosphate <=> myo-Inositol. Inositol 1-phosphate + H2O <=> myo-Inositol + Orthophosphate (R01185, EC 3.1.3.25). Catalysed by myo-inositol-1(or 4)-monophosphatase: KPNIH24_01560, KPNIH24_09000, KPNIH24_21475.
  myo-Inositol <=> 2,4,6/3,5-Pentahydroxycyclohexanone. myo-Inositol + NAD+ <=> 2,4,6/3,5-Pentahydroxycyclohexanone + NADH + H+ (R01183, EC 1.1.1.18). Catalysed by myo-inositol 2-dehydrogenase / D-chiro-inositol 1-dehydrogenase: KPNIH24_02730, KPNIH24_22190.
  2,4,6/3,5-Pentahydroxycyclohexanone <=> 3D-3,5/4-Trihydroxycyclohexane-1,2-dione. 2,4,6/3,5-Pentahydroxycyclohexanone <=> 3D-3,5/4-Trihydroxycyclohexane-1,2-dione + H2O (R02782, EC 4.2.1.44). Catalysed by inosose dehydratase: KPNIH24_02740, KPNIH24_14575, KPNIH24_22205.
  3D-3,5/4-Trihydroxycyclohexane-1,2-dione <=> 5-Deoxy-D-glucuronate. 3D-3,5/4-Trihydroxycyclohexane-1,2-dione + H2O <=> 5-Deoxy-D-glucuronate (R08603, EC 3.7.1.22). Catalysed by 3D-(3,5/4)-trihydroxycyclohexane-1,2-dione acylhydrolase (decyclizing): KPNIH24_02725.
  5-Deoxy-D-glucuronate <=> 2-Deoxy-5-keto-D-gluconic acid (R08503, EC 5.3.1.30). Catalysed by 5-deoxy-glucuronate isomerase: KPNIH24_02690.
  Menaquinone <=> Menaquinol. Menaquinone + H+ + NADH <=> Menaquinol + NAD+ (R02964, EC 1.6.5.2). Catalysed by NAD(P)H dehydrogenase (quinone): KPNIH24_03100; NAD(P)H dehydrogenase (quinone): KPNIH24_18990; NAD(P)H dehydrogenase (quinone): KPNIH24_02345.
  4-Hydroxybenzoate <=> 4-Hydroxybenzaldehyde. 4-Hydroxybenzaldehyde + NAD+ + H2O <=> 4-Hydroxybenzoate + NADH + H+ (R01293, EC 1.2.1.28). Catalysed by benzaldehyde dehydrogenase (NAD): KPNIH24_13965.
  4-Hydroxybenzoate <=> 3,4-Dihydroxybenzoate. 4-Hydroxybenzoate + Oxygen + NADPH + H+ <=> 3,4-Dihydroxybenzoate + NADP+ + H2O (R01298, EC 1.14.13.2). Catalysed by p-hydroxybenzoate 3-monooxygenase: KPNIH24_03430.
  2-Polyprenyl-6-methoxyphenol <=> 2-Polyprenyl-6-methoxy-1,4-benzoquinone. 2-Polyprenyl-6-methoxyphenol + Oxygen <=> 2-Polyprenyl-6-methoxy-1,4-benzoquinone + H2O (R08773, EC 1.14.13.-). Catalysed by 2-octaprenyl-6-methoxyphenol hydroxylase: KPNIH24_06835.
  2-Polyprenyl-6-methoxy-1,4-benzoquinone <=> 2-Polyprenyl-3-methyl-6-methoxy-1,4-benzoquinone. 2-Polyprenyl-6-methoxy-1,4-benzoquinone + S-Adenosyl-L-methionine <=> 2-Polyprenyl-3-methyl-6-methoxy-1,4-benzoquinone + S-Adenosyl-L-homocysteine (R08774). Catalysed by demethylmenaquinone methyltransferase / 2-methoxy-6-polyprenyl-1,4-benzoquinol methylase: ubiE.
  2-Polyprenyl-3-methyl-6-methoxy-1,4-benzoquinone <=> 2-Polyprenyl-3-methyl-5-hydroxy-6-methoxy-1,4-benzoquinone. 2-Polyprenyl-3-methyl-6-methoxy-1,4-benzoquinone + Reduced acceptor + Oxygen <=> 2-Polyprenyl-3-methyl-5-hydroxy-6-methoxy-1,4-benzoquinone + Acceptor + H2O (R08775, EC 1.14.13.-). Catalysed by 3-demethoxyubiquinol 3-hydroxylase: ubiF.
  Links Ubiquinol and Ubiquinone. 2 Ubiquinol + Oxygen + 4 H+ <=> 2 Ubiquinone + 2 H2O + 4 H+ (R11325, EC 7.1.1.7). Catalysed by cytochrome bd ubiquinol oxidase subunit I: KPNIH24_13890, KPNIH24_18410, KPNIH24_20920; cytochrome bd ubiquinol oxidase subunit II: KPNIH24_13885, KPNIH24_18405, KPNIH24_20915.
  Links Ubiquinol and Ubiquinone. 2 Ubiquinol + Oxygen + 8 H+ <=> 2 Ubiquinone + 2 H2O + 8 H+ (R11335, EC 7.1.1.3). Catalysed by cytochrome o ubiquinol oxidase subunit II: KPNIH24_23125; cytochrome o ubiquinol oxidase subunit I: KPNIH24_23130.
  L-Homocysteine <=> L-Methionine. S-Methyl-L-methionine + L-Homocysteine <=> 2 L-Methionine (R11063, EC 2.1.1.10). Catalysed by homocysteine S-methyltransferase: KPNIH24_23555.
  meso-2,6-Diaminoheptanedioate <=> UDP-N-acetylmuramoyl-L-alanyl-gamma-D-glutamyl-meso-2,6-diaminopimelate. ATP + UDP-N-acetylmuramoyl-L-alanyl-D-glutamate + meso-2,6-Diaminoheptanedioate <=> ADP + Orthophosphate + UDP-N-acetylmuramoyl-L-alanyl-gamma-D-glutamyl-meso-2,6-diaminopimelate (R02788, EC 6.3.2.13). Catalysed by UDP-N-acetylmuramoyl-L-alanyl-D-glutamate--2,6-diaminopimelate ligase: murE (KPNIH24_04085).
  UDP-N-acetylmuramoyl-L-alanyl-gamma-D-glutamyl-meso-2,6-diaminopimelate <=> UDP-N-acetylmuramoyl-L-alanyl-D-glutamyl-6-carboxy-L-lysyl-D-alanyl-D-alanine. ATP + UDP-N-acetylmuramoyl-L-alanyl-gamma-D-glutamyl-meso-2,6-diaminopimelate + D-Alanyl-D-alanine <=> ADP + Orthophosphate + UDP-N-acetylmuramoyl-L-alanyl-D-glutamyl-6-carboxy-L-lysyl-D-alanyl-D-alanine (R04617, EC 6.3.2.10). Catalysed by UDP-N-acetylmuramoyl-tripeptide--D-alanyl-D-alanine ligase: murF (KPNIH24_04090).
  UDP-N-acetylmuramoyl-L-alanyl-D-glutamyl-6-carboxy-L-lysyl-D-alanyl-D-alanine <=> Undecaprenyl-diphospho-N-acetylmuramoyl-L-alanyl-D-glutamyl-meso-2,6-diaminopimeloyl-D-alanyl-D-alanine. UDP-N-acetylmuramoyl-L-alanyl-D-glutamyl-6-carboxy-L-lysyl-D-alanyl-D-alanine + di-trans,poly-cis-Undecaprenyl phosphate <=> UMP + Undecaprenyl-diphospho-N-acetylmuramoyl-L-alanyl-D-glutamyl-meso-2,6-diaminopimeloyl-D-alanyl-D-alanine (R05630, EC 2.7.8.13). Catalysed by phospho-N-acetylmuramoyl-pentapeptide-transferase: mraY (KPNIH24_04095).
  Undecaprenyl-diphospho-N-acetylmuramoyl-L-alanyl-D-glutamyl-meso-2,6-diaminopimeloyl-D-alanyl-D-alanine <=> Undecaprenyl-diphospho-N-acetylmuramoyl-(N-acetylglucosamine)-L-alanyl-D-glutamyl-meso-2,6-diaminopimeloyl-D-alanyl-D-alanine. Undecaprenyl-diphospho-N-acetylmuramoyl-L-alanyl-D-glutamyl-meso-2,6-diaminopimeloyl-D-alanyl-D-alanine + UDP-N-acetyl-alpha-D-glucosamine <=> Undecaprenyl-diphospho-N-acetylmuramoyl-(N-acetylglucosamine)-L-alanyl-D-glutamyl-meso-2,6-diaminopimeloyl-D-alanyl-D-alanine + UDP (R05032, EC 2.4.1.227). Catalysed by UDP-N-acetylglucosamine--N-acetylmuramyl-(pentapeptide) pyrophosphoryl-undecaprenol N-acetylglucosamine transferase: murG (KPNIH24_04110).
  UDP-glucose <=> D-Glucose 1-phosphate. UDP-glucose + H2O <=> UMP + D-Glucose 1-phosphate (R00287, EC 3.6.1.9). Catalysed by nucleoside triphosphate diphosphatase: mazG.
  Sucrose <=> D-Glucose + D-Fructose. Sucrose + H2O <=> D-Fructose + D-Glucose (R00801, EC 3.2.1.20, 3.2.1.26). Catalysed by alpha-glucosidase: KPNIH24_20345, KPNIH24_23385; beta-fructofuranosidase: KPNIH24_07165, KPNIH24_22155.
  alpha,alpha-Trehalose <=> D-Glucose. alpha,alpha-Trehalose + H2O <=> 2 D-Glucose (R00010, EC 3.2.1.28). Catalysed by alpha,alpha-trehalase: treA (KPNIH24_11975), treF (KPNIH24_25040).
  UDP-glucose <=> alpha,alpha'-Trehalose 6-phosphate. UDP-glucose + alpha-D-Glucose 6-phosphate <=> UDP + alpha,alpha'-Trehalose 6-phosphate (R02737, EC 2.4.1.15). Catalysed by trehalose 6-phosphate synthase: KPNIH24_11520.
  alpha,alpha'-Trehalose 6-phosphate <=> D-Glucose. H2O + alpha,alpha'-Trehalose 6-phosphate <=> D-Glucose + D-Glucose 6-phosphate (R00837, EC 3.2.1.122, 3.2.1.93). Catalysed by trehalose-6-phosphate hydrolase: KPNIH24_02565; maltose-6'-phosphate glucosidase: KPNIH24_15190, KPNIH24_26145.
  alpha,alpha'-Trehalose 6-phosphate <=> alpha,alpha-Trehalose. alpha,alpha'-Trehalose 6-phosphate + H2O <=> alpha,alpha-Trehalose + Orthophosphate (R02778, EC 3.1.3.12). Catalysed by trehalose 6-phosphate phosphatase: KPNIH24_11515.
  UDP-glucose <=> Cellulose. UDP-glucose + Cellulose <=> UDP + Cellulose (R02889, EC 2.4.1.12). Catalysed by cellulose synthase (UDP-forming): bcsA (KPNIH24_25110), KPNIH24_25160.
  Cellobiose <=> D-Glucose. Cellobiose + H2O <=> 2 D-Glucose (R00306, EC 3.2.1.21). Catalysed by beta-glucosidase: KPNIH24_10475.
  Cellodextrin <=> Cellobiose. Cellodextrin + (n-2) H2O <=> (n-2) D-Glucose + Cellobiose (R02887, EC 3.2.1.21). Catalysed by beta-glucosidase: KPNIH24_10475.
  beta-D-Glucoside <=> D-Glucose. beta-D-Glucoside + H2O <=> D-Glucose + ROH (R03527, EC 3.2.1.21). Catalysed by beta-glucosidase: KPNIH24_10475.
  D-Glucarate <=> 5-Dehydro-4-deoxy-D-glucarate. D-Glucarate <=> 5-Dehydro-4-deoxy-D-glucarate + H2O (R02752, EC 4.2.1.40). Catalysed by glucarate dehydratase: gudD (KPNIH24_07765).
  5-Dehydro-4-deoxy-D-glucarate <=> 2-Hydroxy-3-oxopropanoate. 5-Dehydro-4-deoxy-D-glucarate <=> Pyruvate + 2-Hydroxy-3-oxopropanoate (R02754, EC 4.1.2.20). Catalysed by 2-dehydro-3-deoxyglucarate aldolase: KPNIH24_05530.
  D-Glucarate <=> 2-Dehydro-3-deoxy-D-glucarate. D-Glucarate <=> 2-Dehydro-3-deoxy-D-glucarate + H2O (R08056, EC 4.2.1.40). Catalysed by glucarate dehydratase: gudD.
  L-Gulonate <=> D-Fructuronate. L-Gulonate + NAD+ <=> D-Fructuronate + NADH + H+ (R10848, EC 1.1.1.380). Catalysed by L-gulonate 5-dehydrogenase: KPNIH24_05110.
  3-Dehydro-L-gulonate <=> 3-Dehydro-L-gulonate 6-phosphate. 3-Dehydro-L-gulonate + ATP <=> 3-Dehydro-L-gulonate 6-phosphate + ADP (R07127, EC 2.7.1.53). Catalysed by L-xylulokinase: KPNIH24_23830.
  L-Xylulose <=> L-Xylulose 5-phosphate. ATP + L-Xylulose <=> ADP + L-Xylulose 5-phosphate (R01901, EC 2.7.1.53). Catalysed by L-xylulokinase: KPNIH24_23830.
  L-Xylulose <=> L-Xylulose 1-phosphate. ATP + L-Xylulose <=> ADP + L-Xylulose 1-phosphate (R01902, EC 2.7.1.5). Catalysed by rhamnulokinase: KPNIH24_00340.
  L-Xylulose 1-phosphate <=> Glycolaldehyde. L-Xylulose 1-phosphate <=> Glycerone phosphate + Glycolaldehyde (R01785, EC 4.1.2.19). Catalysed by rhamnulose-1-phosphate aldolase: KPNIH24_00330.
  L-Arabinose <=> L-Ribulose (R01761, EC 5.3.1.4). Catalysed by L-arabinose isomerase: KPNIH24_03945.
  O-Succinyl-L-homoserine <=> 2-Oxobutanoate. O-Succinyl-L-homoserine + H2O <=> 2-Oxobutanoate + Succinate + Ammonia (R00999, EC 2.5.1.48). Catalysed by cystathionine gamma-synthase: KPNIH24_00440.
  O-Succinyl-L-homoserine <=> L-Homocysteine. O-Succinyl-L-homoserine + Hydrogen sulfide <=> L-Homocysteine + Succinate (R01288, EC 2.5.1.48). Catalysed by cystathionine gamma-synthase: KPNIH24_00440.
  Toluate <=> cis-1,2-Dihydroxy-4-methylcyclohexa-3,5-diene-1-carboxylate. Toluate + Oxygen + NADPH + H+ <=> cis-1,2-Dihydroxy-4-methylcyclohexa-3,5-diene-1-carboxylate + NADP+ (R05291, EC 1.14.12.-). Catalysed by benzoate/toluate 1,2-dioxygenase subunit alpha: KPNIH24_14195; benzoate/toluate 1,2-dioxygenase subunit beta: KPNIH24_14200; benzoate/toluate 1,2-dioxygenase reductase component: KPNIH24_14205.
  cis-1,2-Dihydroxy-4-methylcyclohexa-3,5-diene-1-carboxylate <=> 4-Methylcatechol. cis-1,2-Dihydroxy-4-methylcyclohexa-3,5-diene-1-carboxylate + NADP+ <=> 4-Methylcatechol + CO2 + NADPH + H+ (R05293, EC 1.3.1.67). Catalysed by dihydroxycyclohexadiene carboxylate dehydrogenase: benD.
  Indolepyruvate <=> Indole-3-acetaldehyde. Indolepyruvate <=> Indole-3-acetaldehyde + CO2 (R01974, EC 4.1.1.74). Catalysed by indolepyruvate decarboxylase: KPNIH24_09625.
  Phenylacetyl-CoA <=> Phenylacetic acid. Phenylacetyl-CoA + H2O <=> Phenylacetic acid + CoA (R09840, EC 3.1.2.-). Catalysed by acyl-CoA thioesterase: KPNIH24_16330.
  3-Oxoadipyl-CoA <=> 3-Oxoadipate. Succinyl-CoA + 3-Oxoadipate <=> Succinate + 3-Oxoadipyl-CoA (R02990, EC 2.8.3.6). Catalysed by 3-oxoadipate CoA-transferase, alpha subunit: KPNIH24_16010; 3-oxoadipate CoA-transferase, beta subunit: KPNIH24_16005.
  3,4-Dihydroxyphenylacetaldehyde <=> 3,4-Dihydroxyphenylacetate. 3,4-Dihydroxyphenylacetaldehyde + NAD+ + H2O <=> 3,4-Dihydroxyphenylacetate + NADH + H+ (R03300, EC 1.2.1.39). Catalysed by phenylacetaldehyde dehydrogenase: KPNIH24_16395, KPNIH24_22020.
  3-Hydroxyanthranilate <=> Cinnavalininate. 2 3-Hydroxyanthranilate + 4 Oxygen <=> Cinnavalininate + 2 Superoxide + 2 Hydrogen peroxide + 2 H+ (R02670, EC 1.11.1.21, 1.11.1.6). Catalysed by catalase: katE (KPNIH24_17950); catalase-peroxidase: KPNIH24_14440.
  Nicotinate D-ribonucleotide <=> Nicotinate. Nicotinate D-ribonucleotide + Diphosphate + ADP + Orthophosphate <=> Nicotinate + 5-Phospho-alpha-D-ribose 1-diphosphate + ATP + H2O + H+ (R01724, EC 6.3.4.21). Catalysed by nicotinate phosphoribosyltransferase: KPNIH24_19550.
  Nicotinate <=> Nicotinamide. Nicotinamide + H2O <=> Nicotinate + Ammonia (R01268, EC 3.5.1.19). Catalysed by nicotinamidase/pyrazinamidase: KPNIH24_18130.
  Nicotinate D-ribonucleotide <=> Deamino-NAD+. Deamino-NAD+ + H2O <=> AMP + Nicotinate D-ribonucleotide (R03004, EC 3.6.1.22, 3.6.1.9). Catalysed by NAD+ diphosphatase: nudC (KPNIH24_01175); nucleoside triphosphate diphosphatase: mazG.
  Nicotinate D-ribonucleotide <=> Nicotinate D-ribonucleoside. Nicotinate D-ribonucleotide + H2O <=> Nicotinate D-ribonucleoside + Orthophosphate (R03346, EC 3.1.3.5). Catalysed by 5'-nucleotidase: KPNIH24_21135; 5'/3'-nucleotidase: surE; 5'-nucleotidase / UDP-sugar diphosphatase: ushA.
  Nicotinate D-ribonucleoside <=> Nicotinate. Nicotinate D-ribonucleoside + Orthophosphate <=> Nicotinate + alpha-D-Ribose 1-phosphate + H+ (R02295, EC 2.4.2.1). Catalysed by purine-nucleoside phosphorylase: deoD.
  NAD+ <=> NADP+. ATP + NAD+ <=> ADP + NADP+ (R00104, EC 2.7.1.23). Catalysed by NAD+ kinase: ppnK (KPNIH24_08635).
  NAD+ <=> NADP+. NADPH + NAD+ <=> NADP+ + NADH (R00112, EC 1.6.1.1). Catalysed by NAD(P) transhydrogenase: KPNIH24_00530.
  NAD+ <=> Nicotinamide. NAD+ + Histone N6-acetyl-L-lysine + H2O <=> Nicotinamide + Histone-L-lysine + O-Acetyl-ADP-ribose + H+ (R10633, EC 2.3.1.286). Catalysed by NAD-dependent protein deacetylase/lipoamidase: KPNIH24_18555.
  NAD+ <=> Nicotinamide. NAD+ + Protein N6-acetyl-L-lysine + H2O <=> Nicotinamide + Protein lysine + O-Acetyl-ADP-ribose + H+ (R10634, EC 2.3.1.286). Catalysed by NAD-dependent protein deacetylase/lipoamidase: KPNIH24_18555.
  NAD+ <=> NADP+. NADPH + NAD+ + H+ <=> NADP+ + NADH + H+ (R13176, EC 7.1.1.1). Catalysed by proton-translocating NAD(P)+ transhydrogenase subunit alpha: pntA (KPNIH24_16075); proton-translocating NAD(P)+ transhydrogenase subunit beta: pntB (KPNIH24_16070).
  dGDP <=> dGTP. dGTP + Pyruvate <=> dGDP + Phosphoenolpyruvate (R01858, EC 2.7.1.40). Catalysed by pyruvate kinase: KPNIH24_11635, KPNIH24_12875.
  dGDP <=> dGMP. ATP + dGMP <=> ADP + dGDP (R02090, EC 2.7.4.8). Catalysed by guanylate kinase: gmk.
  dCDP <=> dCMP. ATP + dCMP <=> ADP + dCDP (R01665, EC 2.7.4.25). Catalysed by CMP/dCMP kinase: cmk.
  L-Galactonate <=> D-Tagaturonate. L-Galactonate + NAD+ <=> D-Tagaturonate + NADH + H+ (R12146, EC 1.1.1.414). Catalysed by L-galactonate 5-dehydrogenase: KPNIH24_03350.
  L-Alanine <=> D-Alanine (R00401, EC 5.1.1.1). Catalysed by alanine racemase: alr (KPNIH24_01490), KPNIH24_11950.
  (1R,6S)-1,6-Dihydroxycyclohexa-2,4-diene-1-carboxylate <=> Benzoate. Benzoate + NADPH + H+ + Oxygen <=> (1R,6S)-1,6-Dihydroxycyclohexa-2,4-diene-1-carboxylate + NADP+ (R05622, EC 1.14.12.10). Catalysed by benzoate/toluate 1,2-dioxygenase subunit alpha: KPNIH24_14195; benzoate/toluate 1,2-dioxygenase subunit beta: KPNIH24_14200; benzoate/toluate 1,2-dioxygenase reductase component: KPNIH24_14205.
  Formate <=> CO2. Formate + NAD+ <=> H+ + CO2 + NADH (R00519, EC 1.17.1.9). Catalysed by formate dehydrogenase major subunit: KPNIH24_00215, KPNIH24_00220; formate dehydrogenase iron-sulfur subunit: KPNIH24_00210; formate dehydrogenase subunit gamma: KPNIH24_00205.
  4-Guanidinobutanoate <=> 4-Aminobutanoate. 4-Guanidinobutanoate + H2O <=> 4-Aminobutanoate + Urea (R01990, EC 3.5.3.7). Catalysed by guanidinobutyrase: KPNIH24_08560.
  L-Arginine <=> D-Arginine (R00567, EC 5.1.1.10). Catalysed by amino-acid racemase: KPNIH24_07200.
  Indole <=> L-Tryptophan. L-Serine + Indole <=> L-Tryptophan + H2O (R00674, EC 4.2.1.20). Catalysed by tryptophan synthase alpha chain: KPNIH24_17835; tryptophan synthase beta chain: KPNIH24_17830.
  3-Dehydroshikimate <=> Shikimate. Shikimate + PQQ <=> 3-Dehydroshikimate + PQQH2 (R02415, EC 1.1.5.8). Catalysed by quinate dehydrogenase (quinone): KPNIH24_13780.
  Pyridoxal phosphate <=> Pyridoxamine phosphate. Pyridoxamine phosphate + H2O + Oxygen <=> Pyridoxal phosphate + Ammonia + Hydrogen peroxide (R00277, EC 1.4.3.5). Catalysed by pyridoxamine 5'-phosphate oxidase: KPNIH24_13660.
  Pyridoxamine phosphate <=> Pyridoxamine. ATP + Pyridoxamine <=> ADP + Pyridoxamine phosphate (R02493, EC 2.7.1.35). Catalysed by pyridoxine kinase: pdxK, KPNIH24_13670.
  D-Glucono-1,5-lactone <=> D-Glucose. D-Glucose + Ubiquinone <=> D-Glucono-1,5-lactone + Ubiquinol (R06620, EC 1.1.5.2). Catalysed by quinoprotein glucose dehydrogenase: KPNIH24_04315.
  D-Gluconic acid <=> 6-Phospho-D-gluconate. ATP + D-Gluconic acid <=> ADP + 6-Phospho-D-gluconate (R01737, EC 2.7.1.12). Catalysed by gluconokinase: gntK (KPNIH24_24700).
  2-Dehydro-3-deoxy-D-gluconate <=> (4S)-4,6-Dihydroxy-2,5-dioxohexanoate. 2-Dehydro-3-deoxy-D-gluconate + NAD+ <=> (4S)-4,6-Dihydroxy-2,5-dioxohexanoate + NADH + H+ (R01542, EC 1.1.1.127). Catalysed by 2-dehydro-3-deoxy-D-gluconate 5-dehydrogenase: KPNIH24_17930.
  O-Phospho-L-serine <=> L-Cysteine. O-Phospho-L-serine + Hydrogen sulfide <=> L-Cysteine + Orthophosphate (R07274, EC 2.5.1.47). Catalysed by cysteine synthase: KPNIH24_09515, KPNIH24_23045.
  Thiamine <=> 5-(2-Hydroxyethyl)-4-methylthiazole + 4-Amino-5-hydroxymethyl-2-methylpyrimidine. Thiamine + H2O <=> 4-Amino-5-hydroxymethyl-2-methylpyrimidine + 5-(2-Hydroxyethyl)-4-methylthiazole + H+ (R02133, EC 3.5.99.2). Catalysed by thiaminase (transcriptional activator TenA): KPNIH24_14555, KPNIH24_14965.
  Thiamine <=> Thiamin monophosphate. ATP + Thiamine <=> ADP + Thiamin monophosphate (R02134, EC 2.7.1.89). Catalysed by thiamine kinase: thiK (KPNIH24_18625).
  4-Amino-5-aminomethyl-2-methylpyrimidine <=> 4-Amino-5-hydroxymethyl-2-methylpyrimidine. 4-Amino-5-aminomethyl-2-methylpyrimidine + H2O <=> 4-Amino-5-hydroxymethyl-2-methylpyrimidine + Ammonia (R09993, EC 3.5.99.2). Catalysed by thiaminase (transcriptional activator TenA): KPNIH24_14555, KPNIH24_14965.
  Thymine <=> Thymidine. Thymidine + Orthophosphate <=> Thymine + 2-Deoxy-D-ribose 1-phosphate (R01570, EC 2.4.2.2, 2.4.2.4). Catalysed by thymidine phosphorylase: KPNIH24_03540; purine/pyrimidine-nucleoside phosphorylase: KPNIH24_23430.
  Thymidine <=> dTMP. ATP + Thymidine <=> ADP + dTMP (R01567, EC 2.7.1.21). Catalysed by thymidine kinase: KPNIH24_12520.
  dTTP <=> dTMP. dTTP + H2O <=> dTMP + Diphosphate (R11323, EC 3.6.1.9, 3.6.1.-). Catalysed by nucleoside triphosphate diphosphatase: mazG; nucleoside triphosphate pyrophosphatase: KPNIH24_04980.
  dTMP <=> Thymine. dTMP + H2O <=> Thymine + 2-Deoxy-D-ribose 1-phosphate (R12956, EC 3.2.2.10). Catalysed by pyrimidine/purine-5'-nucleotide nucleosidase: KPNIH24_07725.
  Thymidine <=> dTMP. dTMP + H2O <=> Thymidine + Orthophosphate (R01569, EC 3.1.3.5, 3.1.3.89, 3.1.3.-). Catalysed by 5'-nucleotidase: KPNIH24_21135; 5'/3'-nucleotidase: surE; 5'-deoxynucleotidase: KPNIH24_09915; pyrimidine 5'-nucleotidase: KPNIH24_03500; 5'-nucleotidase / UDP-sugar diphosphatase: ushA.
  7,8-Diaminononanoate <=> 8-Amino-7-(carboxyamino)nonanoate. 7,8-Diaminononanoate + CO2 <=> 8-Amino-7-(carboxyamino)nonanoate (R12933, EC 6.3.3.3). Catalysed by dethiobiotin synthetase: KPNIH24_15825, bioD.
  3-Hydroxypimeloyl-CoA <=> 3-Oxopimeloyl-CoA. 3-Hydroxypimeloyl-CoA + NAD+ <=> 3-Oxopimeloyl-CoA + NADH + H+ (R05305, EC 1.1.1.35). Catalysed by 3-hydroxyacyl-CoA dehydrogenase / enoyl-CoA hydratase / 3-hydroxybutyryl-CoA epimerase: fadJ; 3-hydroxyacyl-CoA dehydrogenase / enoyl-CoA hydratase / 3-hydroxybutyryl-CoA epimerase / enoyl-CoA isomerase: fadB.
  3-Oxopimeloyl-CoA <=> Glutaryl-CoA. 3-Oxopimeloyl-CoA + CoA <=> Glutaryl-CoA + Acetyl-CoA (R05586, EC 2.3.1.16). Catalysed by acetyl-CoA acyltransferase: fadA, fadI.
  Biotin <=> Biotinyl-5'-AMP. ATP + Biotin <=> Diphosphate + Biotinyl-5'-AMP (R01074, EC 6.3.4.15). Catalysed by BirA family transcriptional regulator, biotin operon repressor / biotin---[acetyl-CoA-carboxylase] ligase: KPNIH24_01045.
  Biotinyl-5'-AMP <=> Holo-[carboxylase]. Biotinyl-5'-AMP + Apo-[carboxylase] <=> AMP + Holo-[carboxylase] (R05145, EC 6.3.4.15). Catalysed by BirA family transcriptional regulator, biotin operon repressor / biotin---[acetyl-CoA-carboxylase] ligase: KPNIH24_01045.
  (S)-Allantoin <=> (R)(-)-Allantoin (R03925, EC 5.1.99.3). Catalysed by allantoin racemase: KPNIH24_14605.
  Allantoate <=> (S)-Ureidoglycine. Allantoate + H2O <=> (S)-Ureidoglycine + Ammonia + CO2 (R02423, EC 3.5.3.9). Catalysed by allantoate deiminase: KPNIH24_14775.
  Urea <=> HCO3-. Urea + 2 H2O <=> HCO3- + 2 Ammonia (R13420, EC 3.5.1.5). Catalysed by urease subunit alpha: ureC (KPNIH24_05905); urease subunit beta: ureB (KPNIH24_05910); urease subunit gamma: ureA (KPNIH24_05915).
  HCO3- <=> CO2. HCO3- + H+ <=> CO2 + H2O (R10092, EC 4.2.1.1). Catalysed by carbonic anhydrase: KPNIH24_02780, KPNIH24_04325, KPNIH24_13445.
  (S)-Ureidoglycine <=> Glycine. (S)-Ureidoglycine + Glyoxylate <=> Glycine + Oxalureate (R10908, EC 2.6.1.112). Catalysed by (S)-ureidoglycine---glyoxylate transaminase: KPNIH24_14770.
  Starch <=> Dextrin. Starch <=> Dextrin + Maltose (R02112, EC 3.2.1.1). Catalysed by alpha-amylase: KPNIH24_11385, malS (KPNIH24_25385); maltose alpha-D-glucosyltransferase / alpha-amylase: KPNIH24_14365.
  Maltodextrin <=> Maltose. Maltodextrin + H2O <=> Maltose (R11262, EC 3.2.1.1). Catalysed by alpha-amylase: KPNIH24_11385, malS; maltose alpha-D-glucosyltransferase / alpha-amylase: KPNIH24_14365.
  Maltose <=> D-Glucose. Maltose + H2O <=> 2 D-Glucose (R00028, EC 3.2.1.20). Catalysed by alpha-glucosidase: KPNIH24_20345, KPNIH24_23385.
  Maltose <=> alpha,alpha-Trehalose (R01557, EC 5.4.99.16). Catalysed by maltose alpha-D-glucosyltransferase / alpha-amylase: KPNIH24_14365.
  Maltose <=> D-Glucose. Amylose + n D-Glucose <=> n Maltose (R05196, EC 2.4.1.25). Catalysed by 4-alpha-glucanotransferase: malQ.
  Tetrahydrobiopterin <=> 7,8-Dihydrobiopterin. Tetrahydrobiopterin + NADP+ <=> 7,8-Dihydrobiopterin + NADPH + H+ (R11765, EC 1.5.1.3). Catalysed by dihydrofolate reductase: folA.
  O-Acetyl-L-serine <=> S-Sulfo-L-cysteine. O-Acetyl-L-serine + Thiosulfate <=> S-Sulfo-L-cysteine + Acetate (R03132, EC 2.5.1.144). Catalysed by S-sulfo-L-cysteine synthase (O-acetyl-L-serine-dependent): cysM (KPNIH24_09470).
  Naringenin <=> Naringenin 7-O-beta-D-glucoside. Naringenin 7-O-beta-D-glucoside + H2O <=> Naringenin + beta-D-Glucose (R13081, EC 3.2.1.21). Catalysed by beta-glucosidase: KPNIH24_10475.
  Tyramine <=> 4-Hydroxyphenylacetaldehyde. Tyramine + H2O + Oxygen <=> 4-Hydroxyphenylacetaldehyde + Ammonia + Hydrogen peroxide (R02382, EC 1.4.3.21). Catalysed by primary-amine oxidase: tynA.
  L-2,4-Diaminobutanoate <=> 1,3-Diaminopropane. L-2,4-Diaminobutanoate <=> 1,3-Diaminopropane + CO2 (R07650, EC 4.1.1.86). Catalysed by L-2,4-diaminobutyrate decarboxylase: KPNIH24_14530.
  1,3-Diaminopropane <=> 3-Aminopropanal. 1,3-Diaminopropane + Oxygen + H2O <=> 3-Aminopropanal + Ammonia + Hydrogen peroxide (R03139, EC 1.4.3.21). Catalysed by primary-amine oxidase: tynA.
  (S)-4-Hydroxymandelonitrile <=> Dhurrin. Dhurrin + H2O <=> (S)-4-Hydroxymandelonitrile + beta-D-Glucose (R10035, EC 3.2.1.21). Catalysed by beta-glucosidase: KPNIH24_10475.
  Reduced FMN <=> FMN. Reduced FMN + NADP+ <=> FMN + NADPH + H+ (R05706, EC 1.5.1.38). Catalysed by FMN reductase: KPNIH24_19520.
  Reduced FMN <=> Prenylated FMNH2. Dimethylallyl phosphate + Reduced FMN <=> Prenylated FMNH2 + Orthophosphate (R11225, EC 2.5.1.129). Catalysed by flavin prenyltransferase: KPNIH24_07925, KPNIH24_09820.
  2-Hydroxyhepta-2,4-dienedioate <=> 2,4-Dihydroxyhept-2-enedioate. 2-Hydroxyhepta-2,4-dienedioate + H2O <=> 2,4-Dihydroxyhept-2-enedioate (R06897, EC 4.2.1.-). Catalysed by 2-oxo-hept-3-ene-1,7-dioate hydratase: KPNIH24_03245.
  2-Oxohept-3-enedioate <=> 2,4-Dihydroxyhept-2-enedioate. 2-Oxohept-3-enedioate + H2O <=> 2,4-Dihydroxyhept-2-enedioate (R04132, EC 4.2.1.-). Catalysed by 2-oxo-hept-3-ene-1,7-dioate hydratase: KPNIH24_03245.
  L-Ribulose 5-phosphate <=> L-Ribulose. ATP + L-Ribulose <=> ADP + L-Ribulose 5-phosphate (R02439, EC 2.7.1.16). Catalysed by L-ribulokinase: KPNIH24_03950.
  S-(Hydroxymethyl)glutathione <=> S-Formylglutathione. S-(Hydroxymethyl)glutathione + NAD+ <=> S-Formylglutathione + NADH + H+ (R06983, EC 1.1.1.284). Catalysed by S-(hydroxymethyl)glutathione dehydrogenase / alcohol dehydrogenase: KPNIH24_13775.
  S-Formylglutathione <=> Formate. S-Formylglutathione + H2O <=> Formate + Glutathione (R00527, EC 3.1.2.12). Catalysed by S-formylglutathione hydrolase: KPNIH24_10365.
  Molybdoenzyme molybdenum cofactor <=> Guanylyl molybdenum cofactor. Molybdoenzyme molybdenum cofactor + GTP <=> Guanylyl molybdenum cofactor + Diphosphate (R11581, EC 2.7.7.77). Catalysed by molybdenum cofactor guanylyltransferase: mobA (KPNIH24_00100).
  Ureidoacrylate <=> Aminoacrylate. Ureidoacrylate + H2O <=> Aminoacrylate + Carbamate (R09980, EC 3.5.1.110). Catalysed by ureidoacrylate peracid hydrolase: KPNIH24_18950.
  Dopamine <=> 3,4-Dihydroxyphenylacetaldehyde. Dopamine + H2O + Oxygen <=> 3,4-Dihydroxyphenylacetaldehyde + Ammonia + Hydrogen peroxide (R04300, EC 1.4.3.21). Catalysed by primary-amine oxidase: tynA.
  5-Oxoproline <=> L-Glutamate. ATP + 5-Oxoproline + 2 H2O <=> ADP + Orthophosphate + L-Glutamate (R00251, EC 3.5.2.9). Catalysed by 5-oxoprolinase (ATP-hydrolysing) subunit A: KPNIH24_21000; 5-oxoprolinase (ATP-hydrolysing) subunit B: KPNIH24_21010; 5-oxoprolinase (ATP-hydrolysing) subunit C: KPNIH24_21005.
  Propanoate <=> Propanoyl-CoA. ATP + Propanoate + CoA <=> AMP + Diphosphate + Propanoyl-CoA (R00925, EC 6.2.1.1). Catalysed by acetyl-CoA synthetase: KPNIH24_01685.
  Propanoate <=> Propanoyl-CoA. Acetyl-CoA + Propanoate <=> Acetate + Propanoyl-CoA (R00928, EC 2.8.3.1). Catalysed by propionate CoA-transferase: KPNIH24_15125.
  Propanoate <=> Propanoyl phosphate. ATP + Propanoate <=> ADP + Propanoyl phosphate (R01353, EC 2.7.2.1, 2.7.2.15). Catalysed by acetate kinase: KPNIH24_09890; propionate kinase: KPNIH24_12035; propionate kinase: KPNIH24_07365.
  D-Tagatose 6-phosphate <=> D-Tagatose 1,6-bisphosphate. D-Tagatose 6-phosphate + ATP <=> D-Tagatose 1,6-bisphosphate + ADP (R03236, EC 2.7.1.11). Catalysed by 6-phosphofructokinase 1: KPNIH24_00235, KPNIH24_00390; 6-phosphofructokinase 2: KPNIH24_12605.
  D-Tagatose 1,6-bisphosphate <=> D-Glyceraldehyde 3-phosphate. D-Tagatose 1,6-bisphosphate <=> Glycerone phosphate + D-Glyceraldehyde 3-phosphate (R01069, EC 4.1.2.40). Catalysed by tagatose 1,6-diphosphate aldolase GatY/KbaY: kbaY (KPNIH24_05500); D-tagatose-1,6-bisphosphate aldolase subunit GatZ/KbaZ: KPNIH24_05480.
  D-Tagatose 6-phosphate <=> D-Tagatose 1,6-bisphosphate. CTP + D-Tagatose 6-phosphate <=> CDP + D-Tagatose 1,6-bisphosphate (R03237, EC 2.7.1.11). Catalysed by 6-phosphofructokinase 1: KPNIH24_00235, KPNIH24_00390; 6-phosphofructokinase 2: KPNIH24_12605.
  D-Tagatose 6-phosphate <=> D-Tagatose 1,6-bisphosphate. UTP + D-Tagatose 6-phosphate <=> UDP + D-Tagatose 1,6-bisphosphate (R03238, EC 2.7.1.11). Catalysed by 6-phosphofructokinase 1: KPNIH24_00235, KPNIH24_00390; 6-phosphofructokinase 2: KPNIH24_12605.
